Reactions with no subsystem in [Clostridium] sp. 28 12 & CAG:356 (metagenomic species pangenome msp_0757) (part 1 of 2)
Subsystem of Gut microbiome atlas model msp_0757, a genome-scale metabolic model of [Clostridium] sp. 28 12 & CAG:356 (metagenomic species pangenome msp_0757). It holds 414 reactions.

reaction | equation | compartment | EC | gene rule | PMID
Ferrocytochrome-c:hydrogen-peroxide oxidoreductase | H2O2 + 2 H+ + 2 Cytochrome c2+ → 2 H2O + 2 Cytochrome c3+ | cytosol | 1.11.1.5 | - | -
Cyclobutadipyrimidine (in DNA) pyrimidine-lyase | Cyclobutadipyrimidine ⇌ 2 H+ + 2 Pyrimidine 5'-deoxynucleotide | cytosol | 4.1.99.3 | - | -
Triphosphate phosphohydrolase | Phosphate + PPi → H2O + Triphosphate | cytosol | 3.6.1.25, 3.6.1.1 | - | -
adenylate kinase (Inorganic triphosphate) | AMP + H+ + Triphosphate ⇌ ADP + PPi | cytosol | 2.7.4.3 | - | -
Adenosine 3',5'-bisphosphate 3'(2')-phosphohydrolase | H2O + Adenosine 3-5-bisphosphate → Phosphate + AMP + H+ | cytosol | 3.1.3.7 | - | -
D-Mannitol-1-phosphate:NAD+ 5-oxidoreductase | NAD + D-mannitol-1-phosphate ⇌ NADH + H+ + D-fructose-6-phosphate | cytosol | 1.1.1.17 | - | -
Pyrophosphate:D-fructose-6-phosphate 1-phosphotransferase | PPi + D-fructose-6-phosphate → Phosphate + H+ + D-fructose-1,6-bisphosphate | cytosol | 2.7.1.90 | - | -
CTP:D-fructose-6-phosphate 1-phosphotransferase | CTP + D-fructose-6-phosphate → CDP + D-fructose-1,6-bisphosphate | cytosol | 2.7.1.11 | - | -
CTP:pyruvate O2-phosphotransferase | Phosphoenolpyruvate + CDP → Pyruvate + CTP | cytosol | 2.7.1.40 | - | -
Cystathionine L-homocysteine-lyase (deaminating) | H2O + Cystathionine ⇌ NH3 + Pyruvate + Homocysteine | cytosol | 4.4.1.8 | - | -
rxn05938 | CoA + Pyruvate + Oxidizedferredoxin → CO2 + Acetyl-CoA + H+ + Reducedferredoxin | cytosol | 1.2.7.1 | - | -
Acetyl-CoA:maltose O-acetyltransferase | Acetyl-CoA + Maltose → CoA + Acetyl-maltose | cytosol | 2.3.1.79 | - | -
dTDP-4-acetamido-4,6-dideoxy-D-glucose:2-oxoglutarate | CoA + 2-Oxoglutarate + H+ + dTDP-4-acetamido-4,6-dideoxy-D-glucose ⇌ Acetyl-CoA + L-Glutamate + dTDP-4-oxo-6-deoxy-D-glucose | cytosol | 2.6.1.33 | - | -
Acetyl-CoA:carbon-dioxide ligase (ADP-forming) | Acetyl-CoA + Carboxybiotin-carboxyl-carrier protein → Malonyl-CoA + Holo-[carboxylase] | cytosol | 6.4.1.2 | - | -
Biomass_Bacteria | 54.613 H2O + 59.98 ATP + 0.001787 NAD + 4.5e-05 NADH + 0.000335 NADPH + 0.000112 NADP + 0.000168 CoA + 0.01128 NH3 + 0.000223 FAD + 0.000223 Pyridoxal phosphate + 0.000223 S-Adenosyl-L-methionine + 0.000279 Acetyl-CoA + 0.2557 L-Glutamate + 0.000223 Heme + 0.003008 Mn2+ + 0.5953 Glycine + 0.003008 Zn2+ + 0.4991 L-Alanine + 0.2091 GTP + 0.3334 L-Lysine + 0.2342 L-Aspartate + 0.000223 GSH + 0.00376 Sulfate + 0.2874 L-Arginine + 0.1298 CTP + 0.2557 L-Glutamine + 0.2097 L-Serine + 0.000223 TPP + 0.003008 Cu2+ + 0.1493 L-Methionine + 0.1401 UTP + 0.004512 Ca2+ + 0.05523 L-Tryptophan + 0.18 L-Phenylalanine + 0.134 L-Tyrosine + 3.1e-05 Malonyl-CoA + 9.8e-05 Succinyl-CoA + 0.08899 L-Cysteine + 0.000223 Tetrahydrofolate + 0.004512 Cl- + 0.4378 L-Leucine + 0.02481 dATP + 0.03327 Putrescine + 0.0921 L-Histidine + 0.000223 5-10-Methylenetetrahydrofolate + 0.2148 L-Proline + 0.2342 L-Asparagine + 0.003008 Co2+ + 0.4119 L-Valine + 0.2465 L-Threonine + 0.000223 10-Formyltetrahydrofolate + 0.000223 Chorismate + 0.000223 Riboflavin + 0.02561 dGTP + 0.007519 Mg + 0.006744 Spermidine + 0.2823 L-Isoleucine + 0.000223 5-Methyltetrahydrofolate + 0.02561 dCTP + 0.02481 TTP + 0.000223 Siroheme + 5.5e-05 Bactoprenyl diphosphate + 0.006767 Fe2+ + 0.006767 fe3 + 0.001345 two linked disacharide tripeptide murein units (uncrosslinked, middle of chain) + 0.000605 two disacharide linked murein units, tripeptide crosslinked tetrapeptide (A2pm->D-ala) (middle of chain) + 0.005381 two linked disacharide tetrapeptide murein units (uncrosslinked, middle of chain) + 0.005448 two disacharide linked murein units, tetrapeptide corsslinked tetrapeptide (A2pm->D-ala) (middle of chain) + 0.000673 three disacharide linked murein units (tetrapeptide crosslinked tetrapeptide (A2pm->D-ala) & tetrapeptide corsslinked tetrapeptide (A2pm->D-ala)) (middle of chain) → 59.81 ADP + 58.8062 Phosphate + 0.7498 PPi + 59.81 H+ + Biomass | cytosol | - | - | -
biotin-carboxyl-carrier-protein:carbon-dioxide ligase (ADP-forming) | ATP + H2CO3 + Holo-[carboxylase] ⇌ ADP + Phosphate + H+ + Carboxybiotin-carboxyl-carrier protein | cytosol | 6.3.4.14 | - | -
Acetyl-CoA:heparan-alpha-D-glucosaminide N-acetyltransferase | Acetyl-CoA + Heparan sulfate alpha-D-glucosaminide ⇌ CoA + Heparan sulfate N-acetyl-alpha-D-glucosaminide | cytosol | 2.3.1.78 | - | -
D-glucose O-acetyltransferase | Acetyl-CoA + D-Glucose → CoA + 6-Acetyl-D-glucose | cytosol | 2.3.1.79 | - | -
Spermidine acetyltransferase (N8) | Acetyl-CoA + Spermidine → CoA + H+ + N8-Acetylspermidine | cytosol | 2.3.1.57 | - | -
Spermidine acetyltransferase (spermine) | 2 Acetyl-CoA + Spermine → 2 CoA + 2 H+ + N1,N12-Diacetylspermine | cytosol | 2.3.1.57 | - | -
Acetyl-CoA:histone acetyltransferase | Acetyl-CoA + Histone-L-lysine → CoA + Acetylhistone | cytosol | 2.3.1.48 | - | -
acetyl-CoA:phosphinothricin N-acetyltransferase | Acetyl-CoA + Phosphinothricin ⇌ CoA + N-Acetylphinothricin | cytosol | 2.3.1.183 | - | -
rxn04286 | dTDP-4-oxo-6-deoxy-D-glucose ⇌ dTDP-3-oxo-6-deoxy-D-glucose | cytosol | - | - | -
2-oxoglutarate synthase (rev) | CO2 + H+ + Succinyl-CoA + Reducedferredoxin ⇌ CoA + 2-Oxoglutarate + Oxidizedferredoxin | cytosol | 1.2.7.3 | - | -
Oxalosuccinate:NADP+ oxidoreductase (decarboxylating) | NADPH + CO2 + 2-Oxoglutarate → NADP + 2 H+ + Oxalosuccinate | cytosol | 1.1.1.42 | - | -
Reduced ferredoxin:H+ oxidoreductase | 2 Oxidizedferredoxin + H2 → 2 H+ + 2 Reducedferredoxin | cytosol | 1.12.7.2 | - | -
2-oxobutanoate:ferredoxin 2-oxidoreductase (CoA-propionylating) | CoA + 2-Oxobutyrate + Oxidizedferredoxin ⇌ CO2 + H+ + Propionyl-CoA + Reducedferredoxin | cytosol | 1.2.7.1, 1.2.7.2 | - | -
Phosphoenolpyruvate:protein-L-histidine N-pros-phosphotransferase | Pyruvate + H+ + Protein N-pros-phosphohistidine → Phosphoenolpyruvate + Protein histidine | cytosol | 2.7.3.9 | - | -
UTP:pyruvate O2-phosphotransferase | UDP + Phosphoenolpyruvate → Pyruvate + UTP | cytosol | 2.7.1.40 | - | -
PDH2 | CoA + Pyruvate + FMN + H+ → CO2 + Acetyl-CoA + FMNH2 | cytosol | 1.2.7.1 | - | -
TMDSf | 5-10-Methylenetetrahydrofolate + dUMP + FMNH2 ⇌ FMN + Tetrahydrofolate + dTMP | cytosol | 2.1.1.45 | - | -
5,6,7,8-Tetrahydrofolate:NAD+ oxidoreductase | NAD + Tetrahydrofolate → NADH + 3 H+ + Folate | cytosol | 1.5.1.3 | - | -
5,6,7,8-Tetrahydrofolate:NADP+ oxidoreductase | NADP + Tetrahydrofolate → NADPH + 3 H+ + Folate | cytosol | 1.5.1.3 | - | -
Hypothetical enzyme | H2O + Pyruvate + Glyceraldehyde3-phosphate → Phosphate + CO2 + 1-Deoxy-D-xylulose | cytosol | - | - | -
thiazole synthesis from xylulose | L-Tyrosine + L-Cysteine + 1-Deoxy-D-xylulose → H2O + CO2 + NH3 + Pyruvate + 2 H+ + 4-Methyl-5--2-hydroxyethyl-thiazole + 4-Hydroxy-benzylalcohol | cytosol | - | - | -
rxn90004 | Pyruvate + dCTP ⇌ Phosphoenolpyruvate + dCDP | cytosol | 2.7.1.40 | - | -
ITP:pyruvate O2-phosphotransferase | Phosphoenolpyruvate + IDP → Pyruvate + ITP | cytosol | 2.7.1.40 | - | -
rxn90005 | Pyruvate + TTP ⇌ Phosphoenolpyruvate + dTDP | cytosol | 2.7.1.40 | - | -
ITP:D-hexose 6-phosphotransferase | D-Glucose + ITP → D-glucose-6-phosphate + IDP | cytosol | 2.7.1.1 | - | -
D-Glucose-6-phosphate ketol-isomerase | D-glucose-6-phosphate ⇌ D-fructose-6-phosphate | cytosol | 5.3.1.9 | - | -
UTP:D-fructose-6-phosphate 1-phosphotransferase | UTP + D-fructose-6-phosphate → UDP + D-fructose-1,6-bisphosphate | cytosol | 2.7.1.11 | - | -
ITP:D-fructose-6-phosphate 1-phosphotransferase | ITP + D-fructose-6-phosphate → IDP + D-fructose-1,6-bisphosphate | cytosol | 2.7.1.11 | - | -
ITP:D-hexose 6-phosphotransferase | ITP + D-Hexose ⇌ IDP + D-Hexose 6-phosphate | cytosol | 2.7.1.1 | - | -
adentylate kinase (ITP) | AMP + ITP ⇌ ADP + IDP | cytosol | 2.7.4.3 | - | -
D-Mannose-6-phosphate ketol-isomerase | D-mannose-6-phosphate ⇌ D-fructose-6-phosphate | cytosol | 5.3.1.8 | - | -
ITP:D-hexose 6-phosphotransferase | ITP + D-Fructose → D-fructose-6-phosphate + IDP | cytosol | 2.7.1.1 | - | -
ITP:D-hexose 6-phosphotransferase | ITP + D-Mannose → IDP + D-mannose-6-phosphate | cytosol | 2.7.1.1 | - | -
ITP:Sedoheptulose 7-phosphate 1-phosphotransferase | ITP + Sedoheptulose7-phosphate → IDP + Sedoheptulose 1,7-bisphosphate | cytosol | 2.7.1.11 | - | -
ITP:D-hexose 6-phosphotransferase | ITP + GLUM → IDP + D-Glucosamine phosphate | cytosol | 2.7.1.1 | - | -
ITP:D-hexose 6-phosphotransferase | ITP + Sorbitol → IDP + Sorbitol 6-phosphate | cytosol | 2.7.1.1 | - | -
4-hydroxy-benzyl-alcohol dehydrogenase | NAD + 4-Hydroxy-benzylalcohol ⇌ NADH + H+ + p-Hydroxybenzaldehyde | cytosol | - | - | -
UTP:Sedoheptulose 7-phosphate 1-phosphotransferase | UTP + Sedoheptulose7-phosphate → UDP + Sedoheptulose 1,7-bisphosphate | cytosol | 2.7.1.11 | - | -
UDP-N-acetylglucosamine diphosphorylase | UTP + N-Acetyl-D-glucosamine1-phosphate ⇌ PPi + UDP-N-acetyl-D-galactosamine | cytosol | 2.7.7.23 | - | -
UDP-N-acetyl-D-galactosamine pyrophosphohydrolase (periplasm) | H2O + UDP-N-acetyl-D-galactosamine → UMP + N-Acetyl-D-galactosamine 1-phosphate | cytosol | 3.6.1.45 | - | -
UDPMurAc(oyl-L-Ala-D-gamma-Glu-L-Lys-D-Ala-D-Ala):undecaprenyl- | Undecaprenylphosphate + UDP-N-acetylmuramoyl-L-alanyl-D-glutamyl-L-lysyl-D-alanyl-D-alanine ⇌ UMP + N-acetylmuramoyl-L-alanyl-D-glutamyl-L-lysyl-D-alanyl-D-alanine-diphosphoundecaprenol | cytosol | 2.7.8.13 | - | -
UDP-N-acetylglucosamine-N-acetylmuramyl-(pentapeptide)pyrophosphoryl-undecaprenol N-acetylglucosamine transferase | UDP-N-acetylglucosamine + N-acetylmuramoyl-L-alanyl-D-glutamyl-L-lysyl-D-alanyl-D-alanine-diphosphoundecaprenol ⇌ UDP + Undecaprenyl-diphospho-N-acetylmuramoyl-(N-acetylglucosamine)-L-alanyl-D-glutamyl-L-lysyl-D-alanyl-D-alanine | cytosol | 2.4.1.227 | - | -
Undecaprenyl-diphospho-N-acetylmuramoyl-(N-acetylglucosamine)- | ATP + NH3 + Undecaprenyl-diphospho-N-acetylmuramoyl-(N-acetylglucosamine)-L-alanyl-D-glutamyl-L-lysyl-D-alanyl-D-alanine → ADP + Phosphate + H+ + Undecaprenyl-diphospho-N-acetylmuramoyl-(N-acetylglucosamine)-L-alanyl-D-glutaminyl-L-lysyl-D-alanyl-D-alanine | cytosol | 6.3.1.2 | - | -
L-Alanyl-tRNA:UDP-N-acetylmuramoyl-L-alanyl-D-glutamyl-L-lysyl-D- | Undecaprenyl-diphospho-N-acetylmuramoyl-(N-acetylglucosamine)-L-alanyl-D-glutaminyl-L-lysyl-D-alanyl-D-alanine + 5 Glycyl-tRNA(Gly) → 5 H+ + Undecaprenyl-diphospho-N-acetylmuramoyl-(N-acetylglucosamine)-L- alanyl-D-glutaminyl-L-lysyl-(glycyl)5-D-alanyl-D-alanine + 5 tRNA(Gly) | cytosol | 2.3.2.10 | - | -
L-Alanyl-tRNA:UDP-N-acetylmuramoyl-L-alanyl-D-glutamyl-L-lysyl-D- | 4 H+ + Undecaprenyl-diphospho-N-acetylmuramoyl-(N-acetylglucosamine)-L- alanyl-D-isoglutaminyl-L-lysyl-(glycyl)5-D-alanyl-D-alanine + 5 tRNA(Gly) → Undecaprenyl-diphospho-N-acetylmuramoyl-(N-acetylglucosamine)-L-alanyl-D-isoglutaminyl-L-lysyl-D-alanyl-D-alanine + 5 Glycyl-tRNA(Gly) | cytosol | 2.3.2.10 | - | -
L-Alanyl-tRNA:UDP-N-acetylmuramoyl-L-alanyl-D-glutamyl-L-lysyl-D- | Undecaprenyl-diphospho-N-acetylmuramoyl-(N-acetylglucosamine)-L-alanyl-D-glutaminyl-meso-2,6-diaminopimeloyl-D-alanyl-D-alanine + 5 Glycyl-tRNA(Gly) → 5 H+ + Undecaprenyl-diphospho-N-acetylmuramoyl-(N-acetylglucosamine)-L- alanyl-D-glutaminyl-meso-2,6-diaminopimeloyl-(glycyl)5-D-alanyl-D- alanine + 5 tRNA(Gly) | cytosol | 2.3.2.10 | - | -
CTP:Sedoheptulose 7-phosphate 1-phosphotransferase | CTP + Sedoheptulose7-phosphate → CDP + Sedoheptulose 1,7-bisphosphate | cytosol | 2.7.1.11 | - | -
CDP-diacylglycerol synthetase (n-C12:0) | CTP + 1,2-didodecanoyl-sn-glycerol 3-phosphate ⇌ PPi + CDP-1,2-didodecanoylglycerol | cytosol | 2.7.7.41 | - | -
Phosphatidylglycerol synthase (n-C12:0) | Glycerol-3-phosphate + CDP-1,2-didodecanoylglycerol ⇌ CMP + Phosphatidylglycerophosphate didodecanoyl | cytosol | 2.7.8.5 | - | -
Phosphatidylserine syntase (n-C12:0) | L-Serine + CDP-1,2-didodecanoylglycerol → CMP + H+ + phosphatidylserine didodecanoyl | cytosol | 2.7.8.8 | - | -
CDP-diacylglycerol synthetase (n-C14:0) | CTP + 1,2-ditetradecanoyl-sn-glycerol 3-phosphate ⇌ PPi + CDP-1,2-ditetradecanoylglycerol | cytosol | 2.7.7.41 | - | -
Phosphatidylglycerol synthase (n-C14:0) | Glycerol-3-phosphate + CDP-1,2-ditetradecanoylglycerol ⇌ CMP + Phosphatidylglycerophosphate ditetradecanoyl | cytosol | 2.7.8.5 | - | -
Phosphatidylserine syntase (n-C14:0) | L-Serine + CDP-1,2-ditetradecanoylglycerol → CMP + H+ + phosphatidylserine ditetradecanoyl | cytosol | 2.7.8.8 | - | -
CDP-diacylglycerol synthetase (n-C14:1) | CTP + 1,2-ditetradec-7-enoyl-sn-glycerol 3-phosphate ⇌ PPi + CDP-1,2-ditetradec-7-enoylglycerol | cytosol | 2.7.7.41 | - | -
Phosphatidylglycerol synthase (n-C14:1) | Glycerol-3-phosphate + CDP-1,2-ditetradec-7-enoylglycerol ⇌ CMP + Phosphatidylglycerophosphate ditetradec-7-enoyl | cytosol | 2.7.8.5 | - | -
Phosphatidylserine syntase (n-C14:1) | L-Serine + CDP-1,2-ditetradec-7-enoylglycerol → CMP + H+ + phosphatidylserine ditetradec-7-enoyl | cytosol | 2.7.8.8 | - | -
CDP-diacylglycerol synthetase (n-C16:0) | CTP + 1,2-dihexadecanoyl-sn-glycerol 3-phosphate ⇌ PPi + CDP-1,2-dihexadecanoylglycerol | cytosol | 2.7.7.41 | - | -
Phosphatidylglycerol synthase (n-C16:0) | Glycerol-3-phosphate + CDP-1,2-dihexadecanoylglycerol → CMP + Phosphatidylglycerophosphate dihexadecanoyl | cytosol | 2.7.8.5 | - | -
Phosphatidylserine syntase (n-C16:0) | L-Serine + CDP-1,2-dihexadecanoylglycerol → CMP + H+ + phosphatidylserine dihexadecanoyl | cytosol | 2.7.8.8 | - | -
CDP-diacylglycerol synthetase (n-C16:1) | CTP + 1,2-dihexadec-9-enoyl-sn-glycerol 3-phosphate ⇌ PPi + CDP-1,2-dihexadec-9-enoylglycerol | cytosol | 2.7.7.41 | - | -
Phosphatidylglycerol synthase (n-C16:1) | Glycerol-3-phosphate + CDP-1,2-dihexadec-9-enoylglycerol ⇌ CMP + Phosphatidylglycerophosphate dihexadec-9-enoyl | cytosol | 2.7.8.5 | - | -
Phosphatidylserine syntase (n-C16:1) | L-Serine + CDP-1,2-dihexadec-9-enoylglycerol → CMP + H+ + phosphatidylserine dihexadec-9-enoyl | cytosol | 2.7.8.8 | - | -
CDP-diacylglycerol synthetase (n-C18:0) | CTP + 1,2-dioctadecanoyl-sn-glycerol 3-phosphate ⇌ PPi + CDP-1,2-dioctadecanoylglycerol | cytosol | 2.7.7.41 | - | -
Phosphatidylglycerol synthase (n-C18:0) | Glycerol-3-phosphate + CDP-1,2-dioctadecanoylglycerol ⇌ CMP + Phosphatidylglycerophosphate dioctadecanoyl | cytosol | 2.7.8.5 | - | -
Phosphatidylserine syntase (n-C18:0) | L-Serine + CDP-1,2-dioctadecanoylglycerol → CMP + H+ + phosphatidylserine dioctadecanoyl | cytosol | 2.7.8.8 | - | -
CDP-diacylglycerol synthetase (n-C18:1) | CTP + 1,2-dioctadec-11-enoyl-sn-glycerol 3-phosphate ⇌ PPi + CDP-1,2-dioctadec-11-enoylglycerol | cytosol | 2.7.7.41 | - | -
Phosphatidylglycerol synthase (n-C18:1) | Glycerol-3-phosphate + CDP-1,2-dioctadec-11-enoylglycerol ⇌ CMP + Phosphatidylglycerophosphate dioctadec-11-enoyl | cytosol | 2.7.8.5 | - | -
Phosphatidylserine syntase (n-C18:1) | L-Serine + CDP-1,2-dioctadec-11-enoylglycerol → CMP + H+ + phosphatidylserine dioctadec-11-enoyl | cytosol | 2.7.8.8 | - | -
ribonucleoside-triphosphate reductase (CTP) (flavodoxin) | CTP + flavodoxin (reduced) ⇌ H2O + dCTP + flavodoxin (oxidized) | cytosol | - | - | -
flavodoxin reductase (NADPH) | NADPH + H+ + flavodoxin (oxidized) ⇌ NADP + flavodoxin (reduced) | cytosol | 1.18.1.2 | - | -
ribonucleoside-triphosphate reductase (ATP) (flavodoxin) | ATP + flavodoxin (reduced) ⇌ H2O + dATP + flavodoxin (oxidized) | cytosol | - | - | -
rxn90003 | H+ + dATP + 3-Phosphoglycerate ⇌ dADP + 1,3-Bisphospho-D-glycerate | cytosol | 2.7.2.3 | - | -
rxn90002 | H+ + 3-Phosphoglycerate + dGTP ⇌ 1,3-Bisphospho-D-glycerate + dGDP | cytosol | 2.7.2.3 | - | -
mevalonate kinase (ctp) | CTP + Mevalonic acid → CDP + 5-phosphomevalonate | cytosol | 2.7.1.36 | - | -
phosphopantothenate-cysteine ligase | CTP + L-Cysteine + 4-phosphopantothenate → Phosphate + H+ + CDP + (R)-4'-Phosphopantothenoyl-L-cysteine | cytosol | 6.3.2.5 | - | -
isoheptadecanoyl-phosphatidate cytidylyltransferase | CTP + 1,2-diisoheptadecanoyl-sn-glycerol 3-phosphate ⇌ PPi + CDP-1,2-diisoheptadecanoylglycerol | cytosol | 2.7.7.41 | - | -
isoheptadecanoyl-CDPdiacylglycerol-serine O-phosphatidyltransferase | L-Serine + CDP-1,2-diisoheptadecanoylglycerol → CMP + H+ + Diisoheptadecanoylphosphatidylserine | cytosol | 2.7.8.8 | - | -
isoheptadecanoyl-CDPdiacylglycerol:sn-glycerol-3-phosphate 3-phosphatidyltransferase | Glycerol-3-phosphate + CDP-1,2-diisoheptadecanoylglycerol → CMP + Diisoheptadecanoylphosphatidylglycerophosphate | cytosol | 2.7.8.5 | - | -
anteisoheptadecanoyl-phosphatidate cytidylyltransferase | CTP + 1,2-dianteisoheptadecanoyl-sn-glycerol 3-phosphate ⇌ PPi + CDP-1,2-dianteisoheptadecanoylglycerol | cytosol | 2.7.7.41 | - | -
anteisoheptadecanoyl-CDPdiacylglycerol-serine O-phosphatidyltransferase | L-Serine + CDP-1,2-dianteisoheptadecanoylglycerol → CMP + H+ + Dianteisoheptadecanoylphosphatidylserine | cytosol | 2.7.8.8 | - | -
anteisoheptadecanoyl-CDPdiacylglycerol:sn-glycerol-3-phosphate 3-phosphatidyltransferase | Glycerol-3-phosphate + CDP-1,2-dianteisoheptadecanoylglycerol → CMP + Dianteisoheptadecanoylphosphatidylglycerophosphate | cytosol | 2.7.8.5 | - | -
isotetradecanoyl-phosphatidate cytidylyltransferase | CTP + 1,2-diisotetradecanoyl-sn-glycerol 3-phosphate ⇌ PPi + CDP-1,2-diisotetradecanoylglycerol | cytosol | 2.7.7.41 | - | -
isotetradecanoyl-CDPdiacylglycerol-serine O-phosphatidyltransferase | L-Serine + CDP-1,2-diisotetradecanoylglycerol → CMP + H+ + Diisotetradecanoylphosphatidylserine | cytosol | 2.7.8.8 | - | -
isotetradecanoyl-CDPdiacylglycerol:sn-glycerol-3-phosphate 3-phosphatidyltransferase | Glycerol-3-phosphate + CDP-1,2-diisotetradecanoylglycerol → CMP + Diisotetradecanoylphosphatidylglycerophosphate | cytosol | 2.7.8.5 | - | -
isopentadecanoyl-phosphatidate cytidylyltransferase | CTP + 1,2-diisopentadecanoyl-sn-glycerol 3-phosphate ⇌ PPi + CDP-1,2-diisopentadecanoylglycerol | cytosol | 2.7.7.41 | - | -
isopentadecanoyl-CDPdiacylglycerol-serine O-phosphatidyltransferase | L-Serine + CDP-1,2-diisopentadecanoylglycerol → CMP + H+ + Diisopentadecanoylphosphatidylserine | cytosol | 2.7.8.8 | - | -
isopentadecanoyl-CDPdiacylglycerol:sn-glycerol-3-phosphate 3-phosphatidyltransferase | Glycerol-3-phosphate + CDP-1,2-diisopentadecanoylglycerol → CMP + Diisopentadecanoylphosphatidylglycerophosphate | cytosol | 2.7.8.5 | - | -
anteisopentadecanoyl-phosphatidate cytidylyltransferase | CTP + 1,2-dianteisopentadecanoyl-sn-glycerol 3-phosphate ⇌ PPi + CDP-1,2-dianteisopentadecanoylglycerol | cytosol | 2.7.7.41 | - | -
anteisopentadecanoyl-CDPdiacylglycerol-serine O-phosphatidyltransferase | L-Serine + CDP-1,2-dianteisopentadecanoylglycerol → CMP + H+ + Dianteisopentadecanoylphosphatidylserine | cytosol | 2.7.8.8 | - | -
anteisopentadecanoyl-CDPdiacylglycerol:sn-glycerol-3-phosphate 3-phosphatidyltransferase | Glycerol-3-phosphate + CDP-1,2-dianteisopentadecanoylglycerol → CMP + Dianteisopentadecanoylphosphatidylglycerophosphate | cytosol | 2.7.8.5 | - | -
isohexadecanoyl-phosphatidate cytidylyltransferase | CTP + 1,2-diisohexadecanoyl-sn-glycerol 3-phosphate ⇌ PPi + CDP-1,2-diisohexadecanoylglycerol | cytosol | 2.7.7.41 | - | -
isohexadecanoyl-CDPdiacylglycerol-serine O-phosphatidyltransferase | L-Serine + CDP-1,2-diisohexadecanoylglycerol → CMP + H+ + Diisohexadecanoylphosphatidylserine | cytosol | 2.7.8.8 | - | -
isohexadecanoyl-CDPdiacylglycerol:sn-glycerol-3-phosphate 3-phosphatidyltransferase | Glycerol-3-phosphate + CDP-1,2-diisohexadecanoylglycerol → CMP + Diisohexadecanoylphosphatidylglycerophosphate | cytosol | 2.7.8.5 | - | -
ATP:D-fructose 6-phosphotransferase | ATP + D-Fructose → ADP + D-fructose-6-phosphate | cytosol | 2.7.1.1, 2.7.1.4 | - | -
trans-1,2-dihydrobenzene-1,2-diol:NADP+ oxidoreductase | NADP + trans-1,2-Dihydrobenzene-1,2-diol → NADPH + H+ + Catechol | cytosol | 1.3.1.20 | - | -
Dethiobiotin:sulfur sulfurtransferase | 2 S + Dethiobiotin → BIOT + H2S | cytosol | 2.8.1.6 | - | -
Biotin:apo-[acetyl-CoA:carbondioxide ligase (ADP-forming)] ligase | ATP + H+ + BIOT + Apo-[acetyl-CoA carboxylase] → PPi + AMP + Holo-[acetyl-CoA carboxylase] | cytosol | 6.3.4.15 | - | -
Phenol sulfate sulfohydrolase | H2O + Arylsulfate → Sulfate + H+ + Phenol | cytosol | 3.1.6.1 | - | -
Sulfate adenyltransferase | H2O + ATP + GTP + Sulfate → Phosphate + PPi + GDP + APS | cytosol | 2.7.7.4 | - | -
S-(5-deoxy-D-ribos-5-yl)-L-homocysteine homocysteine-lyase | H2O + S-Ribosylhomocysteine → D-Ribose + Homocysteine | cytosol | 4.4.1.21 | - | -
Lactose 6-phosphate galactohydrolase | H2O + Lactose-6-phosphate → Phosphate + H+ + LACT | cytosol | 3.2.1.23 | - | -
Lactose galactohydrolase | H2O + LACT → D-Glucose + Galactose | cytosol | 3.2.1.108, 3.2.1.23 | - | -
Amylomaltase (maltohexaose) | Maltose + Maltohexaose ⇌ D-Glucose + Maltoheptaose | cytosol | 2.4.1.25 | - | -
Glucokinase | ATP + D-Glucose → ADP + beta-D-Glucose 6-phosphate | cytosol | 2.7.1.2 | - | -
beta-glucosidase (methyl-alpha-D-glucoside) | H2O + alpha-Methyl-D-glucoside ⇌ D-Glucose + Methanol | cytosol | 3.2.1.21 | - | -
beta-glucosidase | H2O + beta-Methylglucoside ⇌ D-Glucose + Methanol | cytosol | 3.2.1.21 | - | -
Protein-L-glutamate-O4-methyl-ester acylhydrolase | H2O + Protein glutamate methyl ester ⇌ H+ + Methanol + Protein glutamate | cytosol | 3.1.1.61 | - | -
S-Adenosyl-L-methionine:protein-L-glutamate O-methyltransferase | S-Adenosyl-L-methionine + Protein glutamate → S-Adenosyl-homocysteine + Protein glutamate methyl ester | cytosol | 2.1.1.80 | - | -
uroporphyrinogen methyltransferase | 2 S-Adenosyl-L-methionine + UroporphyrinogenIII ⇌ 2 S-Adenosyl-homocysteine + 4 H+ + Sirohydrochlorin | cytosol | 2.1.1.107 | - | -
sirohydrochlorin ferrochelatase | Fe2+ + Sirohydrochlorin ⇌ 2 H+ + Siroheme | cytosol | - | - | -
aldose-1-epimerase | beta D-Galactose ⇌ Galactose | cytosol | 5.1.3.3 | - | -
N-Acyl-O-acetylneuraminate O-acetylesterase | H2O + N-Acetyl-O-acetylneuraminate → Acetate + H+ + Neu5Ac | cytosol | 3.1.1.53 | - | -
Pyrimidine-5'-nucleotide phosphoribo(deoxyribo)hydrolase | H2O + Pyrimidine 5'-nucleotide → 3 H+ + ribose-5-phosphate + Pyrimidine | cytosol | 3.2.2.10 | - | -
D-Sedoheptulose-7-phosphate:thiamin diphosphate | TPP + Sedoheptulose7-phosphate ⇌ ribose-5-phosphate + 2-(1,2-Dihydroxyethyl)-TPP | cytosol | 2.2.1.1 | - | -
D-xylulose-5-phosphate:thiamin diphosphate | TPP + D-Xylulose5-phosphate ⇌ Glyceraldehyde3-phosphate + 2-(1,2-Dihydroxyethyl)-TPP | cytosol | 2.2.1.1, 2.2.1.3 | - | -
Pyrimidine-nucleoside:orthophosphate alpha-D-ribosyltransferase | Phosphate + N-D-Ribosylpyrimidine ⇌ Pyrimidine + Ribose 1-phosphate | cytosol | 2.4.2.2 | - | -
Purine nucleoside:orthophosphate ribosyltransferase | Phosphate + H+ + Nebularine ⇌ Purine + Ribose 1-phosphate | cytosol | 2.4.2.1 | - | -
Shikimate:NADP+ 5-oxidoreductase | NADPH + H+ + 5-Dehydroshikimate → NADP + Shikimate | cytosol | 1.1.1.25 | - | -
2-Acyl-sn-glycero-3-phosphocholine acylhydrolase | H2O + 3-Lysolecithin → Carboxylic acid + H+ + Glycerophosphocholine | cytosol | 3.1.1.5 | - | -
(R)-10-Hydroxystearate 10-hydro-lyase | H2O + Oleate → (R)-10-Hydroxystearate | cytosol | 4.2.1.53 | - | -
ATP:D-hexose 6-phosphotransferase | ATP + D-Hexose → ADP + D-Hexose 6-phosphate | cytosol | 2.7.1.1 | - | -
D-O-Phosphoserine phosphohydrolase | H2O + D-O-Phosphoserine → Phosphate + H+ + D-Serine | cytosol | 3.1.3.3 | - | -
ATP:D-hexose 6-phosphotransferase | ATP + Sorbitol → ADP + Sorbitol 6-phosphate | cytosol | 2.7.1.1 | - | -
dTDPglucose 4-epimerase | dTDPglucose ⇌ dTDP-galactose | cytosol | 5.1.3.2 | - | -
2,5-Dihydroxypyridine:oxygen 5,6-oxidoreductase | H2O + O2 + 2,5-Dihydroxypyridine → Formate + 2 H+ + Maleamate | cytosol | 1.13.11.9 | - | -
Formyl-L-methionyl peptide amidohydrolase | H2O + Formyl-L-methionyl peptide ⇌ Formate + H+ + Methionyl peptide | cytosol | 3.5.1.88 | - | -
Galactosylglycerol galactohydrolase | H2O + Galactosylglycerol → Glycerol + Galactose | cytosol | 3.2.1.23 | - | -
(S,S)-Butane-2,3-diol:NAD+ oxidoreductase | NAD + (S,S)-2,3-Butanediol ⇌ NADH + H+ + (S)-Acetoin | cytosol | 1.1.1.76 | - | -
Digalactosylceramide galactohydrolase | H2O + Digalactosylceramide → Galactose + Cerebroside | cytosol | 3.2.1.22 | - | -
N-Acetylmuramoyl-Ala amidohydrolase | H2O + N-Acetylmuramoyl-Ala ⇌ L-Alanine + N-Acetyl-D-muramoate | cytosol | 3.5.1.28 | - | -
N-Acetylmuramoyl-Ala amidohydrolase | H2O + N-Acetylmuramoyl-Ala ⇌ L-Alanine + N-Acetylmuramate | cytosol | 3.5.1.28 | - | -
Trihexosylceramide N-acetylhexosaminohydrolase | H2O + Globoside → N-Acetyl-D-chondrosamine + Trihexosylceramide | cytosol | 3.2.1.52 | - | -
3-Phospho-D-erythronate hydro-lyase | 3-Phospho-D-erythronate ⇌ H2O + Phosphoenol-4-deoxy-3-tetrulosonate | cytosol | 4.2.1.11 | - | -
(S)-4-Amino-5-oxopentanoate:NADP+ 5-oxidoreductase | NADP + Phosphate + L-Glutamate1-semialdehyde ⇌ NADPH + L-Glutamyl 1-phosphate | cytosol | 1.2.1.41 | - | -
Glycoprotein-N-acetyl-D-glucosaminyl-phospho-D-mannose | H2O + Glycoprotein N-acetyl-D-glucosaminyl-phospho-D-mannose → N-Acetyl-D-glucosamine + Glycoprotein phospho-D-mannose | cytosol | 3.1.4.45 | - | -
Glycodeoxycholate amidohydrolase | H2O + Glycodeoxycholate ⇌ Glycine + Deoxycholate | cytosol | 3.5.1.24 | - | -
Taurodeoxycholate amidohydrolase | H2O + Taurodeoxycholate ⇌ Taurine + Deoxycholate | cytosol | 3.5.1.24 | - | -
1-(1-Alkenyl)-sn-glycero-3-phosphocholine acylhydrolase | H2O + 1-Alkenylglycerophosphocholine → H+ + Glycerophosphocholine + Alkenate | cytosol | 3.1.1.5 | - | -
ATP:L-methione S-adenosyltransferase | H2O + ATP + Selenomethionine ⇌ Phosphate + PPi + Se-Adenosylselenomethionine | cytosol | 2.5.1.6 | - | -
dTDP-6-deoxy-L-mannose:NADP+ 4-oxidoreductase | NADPH + H+ + GDP-4-oxo-L-rhamnose → NADP + GDP-L-rhamnose | cytosol | 1.1.1.133 | - | -
rxn03282 | NAD + 5beta-Cholestane-3alpha,7alpha,26-triol ⇌ NADH + H+ + 3alpha,7alpha-Dihydroxy-5beta-cholestan-26-al | cytosol | 1.1.1.1 | - | -
ATP:adenylylsulfate 3'-phosphotransferase | ATP + Adenylylselenate ⇌ ADP + H+ + 3'-Phosphoadenylylselenate | cytosol | 2.7.1.25 | - | -
Selenocystathionine Lysteine-lyase (deaminating) | H2O + Selenocystathionine ⇌ NH3 + 2-Oxobutyrate + Selenocysteine | cytosol | 4.4.1.1 | - | -
Se-Adenosylselenohomocysteine hydrolase | H2O + Se-Adenosylselenohomocysteine ⇌ Adenosine + Selenohomocysteine | cytosol | 3.3.1.1 | - | -
Bilirubin beta-diglucuronide glucuronosohydrolase | 2 H2O + 4 H+ + Bilirubin-bisglucuronoside → 2 Glucuronate + D-Urobilinogen | cytosol | 3.2.1.31 | - | -
Bilirubin beta-diglucuronide glucuronosohydrolase | 2 H2O + 6 H+ + Bilirubin-bisglucuronoside + Donor ⇌ 2 Glucuronate + D-Urobilinogen + Oxidized donor | cytosol | 1.-.-.-, 3.2.1.31 | - | -
Undecaprenyl-diphospho-N-acetylmuramoyl-(N-acetylglucosamine)- | ATP + NH3 + Undecaprenyl-diphospho-N-acetylmuramoyl--N-acetylglucosamine-L-ala-D-glu-meso-2-6-diaminopimeloyl-D-ala-D-ala → ADP + Phosphate + H+ + Undecaprenyl-diphospho-N-acetylmuramoyl-(N-acetylglucosamine)-L-alanyl-D-glutaminyl-meso-2,6-diaminopimeloyl-D-alanyl-D-alanine | cytosol | 6.3.1.2 | - | -
Gal-beta1->3GalNAc-beta1->4Gal-beta1->4Glc-beta1->1'Cer | H2O + GA1 → Galactose + GA2 | cytosol | 3.2.1.23 | - | -
beta-D-Galactosyl-1,4-beta-D-glucosylceramide | H2O + GA2 → N-Acetyl-D-chondrosamine + LacCer | cytosol | 3.2.1.52 | - | -
rxn03548 | trans-3-Chloro-2-propene-1-ol → 2 H+ + 3-Chloroallyl aldehyde | cytosol | 1.1.1.1 | - | -
rxn03549 | cis-3-Chloro-2-propene-1-ol → 2 H+ + 3-Chloroallyl aldehyde | cytosol | 1.1.1.1 | - | -
trans-hexaprenyltranstransferase | Isopentenyldiphosphate + all-trans-Hexaprenyl diphosphate → PPi + all-trans-Heptaprenyl diphosphate | cytosol | 2.5.1.30 | - | -
rxn12008 | Isopentenyldiphosphate + all-trans-Heptaprenyl diphosphate → PPi + Farnesylfarnesylgeraniol | cytosol | 2.5.1.- | - | -
(E)-octaprenyl-diphosphate:isopentenyl-diphosphate | Isopentenyldiphosphate + Farnesylfarnesylgeraniol → PPi + Solanesyl diphosphate | cytosol | 2.5.1.11 | - | -
(E)-nonaprenyl-diphosphate:isopentenyl-diphosphatenonaprenyltranstransferase | Isopentenyldiphosphate + Solanesyl diphosphate → PPi + all trans Decaprenyl diphosphate | cytosol | 2.5.1.- | - | -
di-trans,poly-cis-decaprenyl-diphosphate:isopentenyl-diphosphate | Isopentenyldiphosphate + all trans Decaprenyl diphosphate → PPi + Bactoprenyl diphosphate | cytosol | 2.5.1.31 | - | -
murein polymerizing transglycosylase 2 (three linked units) | Undecaprenyl-diphospho-N-acetylmuramoyl--N-acetylglucosamine-L-ala-D-glu-meso-2-6-diaminopimeloyl-D-ala-D-ala + two linked disacharide pentapeptide murein units (uncrosslinked, middle of chain) ⇌ Bactoprenyl diphosphate + three linked disacharide pentapeptide murein units (uncrosslinked, middle of chain) | cytosol | - | - | -
murein crosslinking transpeptidase 1A:(A2pm->D-ala) (periplasm) | three linked disacharide pentapeptide murein units (uncrosslinked, middle of chain) ⇌ 2 D-Alanine + three disacharide linked murein units (pentapeptide crosslinked tetrapeptide (A2pm->D-ala) tetrapeptide corsslinked tetrapeptide (A2pm->D-ala)) (middle of chain) | cytosol | - | - | -
murein D,D-carboxypeptidase (murein5px4p) (periplasm) | H2O + two disacharide linked murein units, pentapeptide crosslinked tetrapeptide (A2pm->D-ala) (middle of chain) ⇌ D-Alanine + two disacharide linked murein units, tetrapeptide corsslinked tetrapeptide (A2pm->D-ala) (middle of chain) | cytosol | 3.4.16.4 | - | -
murein D,D-carboxypeptidase (murein5px4px4p) (periplasm) | H2O + three disacharide linked murein units (pentapeptide crosslinked tetrapeptide (A2pm->D-ala) tetrapeptide corsslinked tetrapeptide (A2pm->D-ala)) (middle of chain) ⇌ D-Alanine + three disacharide linked murein units (tetrapeptide crosslinked tetrapeptide (A2pm->D-ala) & tetrapeptide corsslinked tetrapeptide (A2pm->D-ala)) (middle of chain) | cytosol | 3.4.16.4 | - | -
murein D,D-carboxypeptidase (murein5p5p) (periplasm) | H2O + two linked disacharide pentapeptide murein units (uncrosslinked, middle of chain) ⇌ D-Alanine + two linked disacharide pentapeptide and tetrapeptide murein units (uncrosslinked, middle of chain) | cytosol | 3.4.16.4 | - | -
murein D,D-carboxypeptidase (murein5p4p) (periplasm) | H2O + two linked disacharide pentapeptide and tetrapeptide murein units (uncrosslinked, middle of chain) ⇌ D-Alanine + two linked disacharide tetrapeptide murein units (uncrosslinked, middle of chain) | cytosol | 3.4.16.4 | - | -
murein D,D-carboxypeptidase (murein5p3p) (periplasm) | H2O + two linked disacharide pentapeptide and tripeptide murein units (uncrosslinked, middle of chain) ⇌ D-Alanine + two linked disacharide tetrapeptide and tripeptide murein units (uncrosslinked, middle of chain) | cytosol | 3.4.16.4 | - | -
murein L,D-carboxypeptidase (murein4p4p) (periplasm) | H2O + two linked disacharide tetrapeptide murein units (uncrosslinked, middle of chain) ⇌ D-Alanine + two linked disacharide tetrapeptide and tripeptide murein units (uncrosslinked, middle of chain) | cytosol | 3.4.17.13 | - | -
murein L,D-carboxypeptidase (murein4p3p) (periplasm) | H2O + two linked disacharide tetrapeptide and tripeptide murein units (uncrosslinked, middle of chain) ⇌ D-Alanine + two linked disacharide tripeptide murein units (uncrosslinked, middle of chain) | cytosol | 3.4.17.13 | - | -
D-alanine-poly(phosphoribitol) ligase | 45 ATP + 45 D-Alanine + Prenol-45n teichoic acid → 45 PPi + 45 AMP + Prenol-45n teichoic acid-alanine substituted | cytosol | 6.1.1.13 | - | -
Teichoic acid (D-alanine substituted) export | Prenol-45n teichoic acid-alanine substituted + Peptidoglycan polymer (n-1 subunits) → Undecaprenylphosphate + glycerol teichoic acid (n=45), linked, D-ala substituted | cytosol | 3.6.3.40 | - | -
murein D,D-endopeptidase (murein5px4p) (periplasm) | H2O + two disacharide linked murein units, pentapeptide crosslinked tetrapeptide (A2pm->D-ala) (middle of chain) ⇌ two linked disacharide pentapeptide and tetrapeptide murein units (uncrosslinked, middle of chain) | cytosol | - | - | -
S-adenosyl-L-methionine:(E)-prop-1-ene-1,2,3-tricarboxylate | S-Adenosyl-L-methionine + trans-Aconitate → S-Adenosyl-homocysteine + (E)-3-(Methoxycarbonyl)pent-2-enedioate | cytosol | 2.1.1.144 | - | -
L-iditol:NAD+ 2-oxidoreductase | NADH + H+ + L-Sorbose → NAD + L-Iditol | cytosol | 1.1.1.14 | - | -
5'-ribonucleotide phosphohydrolase | H2O + 5'-Ribonucleotide → Phosphate + H+ + Ribonucleoside | cytosol | 3.1.3.5 | - | -
FACOAL140(ISO) | ATP + CoA + H+ + fa1 → PPi + AMP + fa1coa | cytosol | 6.2.1.3 | - | -
G3POA_BS | Glycerol-3-phosphate + 0.1 Palmitoyl-CoA + 0.03 strcoa + 0.03 Myristoyl-CoA + 0.07 fa11coa + 0.17 fa12coa + 0.01 fa1coa + 0.2 fa3coa + 0.34 fa4coa + 0.05 fa6coa ⇌ CoA + 0.01 1ag3p_BS | cytosol | 2.3.1.15 | - | -
glycerol-3-phosphate O-acyltransferase | Glycerol-3-phosphate + 0.1 Palmitoyl-CoA + 0.03 strcoa + 0.03 Myristoyl-CoA + 0.07 Iso-C17:0 CoA + 0.17 Anteiso-C17:0 CoA + 0.01 Iso-C14:0 CoA + 0.2 Iso-C15:0 CoA + 0.34 Anteiso-C15:0 CoA + 0.05 Iso-C16:0 CoA ⇌ CoA + 0.01 1ag3p_BS | cytosol | 2.3.1.15 | - | -
isotetradecanoyl-glycerol-3-phosphate O-acyltransferase | Glycerol-3-phosphate + fa1coa → CoA + 1-isotetradecanoyl-sn-glycerol 3-phosphate | cytosol | 2.3.1.15 | - | -
isotetradecanoyl-1-acylglycerol-3-phosphate O-acyltransferase | fa1coa + 1-isotetradecanoyl-sn-glycerol 3-phosphate → CoA + 1,2-diisotetradecanoyl-sn-glycerol 3-phosphate | cytosol | 2.3.1.51 | - | -
FACOAL150(anteiso) | ATP + CoA + H+ + fa4 → PPi + AMP + fa4coa | cytosol | 6.2.1.3 | - | -
anteisopentadecanoyl-glycerol-3-phosphate O-acyltransferase | Glycerol-3-phosphate + fa4coa → CoA + 1-anteisopentadecanoyl-sn-glycerol 3-phosphate | cytosol | 2.3.1.15 | - | -
anteisopentadecanoyl-1-acylglycerol-3-phosphate O-acyltransferase | fa4coa + 1-anteisopentadecanoyl-sn-glycerol 3-phosphate → CoA + 1,2-dianteisopentadecanoyl-sn-glycerol 3-phosphate | cytosol | 2.3.1.51 | - | -
FACOAL150(ISO) | ATP + CoA + H+ + fa3 → PPi + AMP + fa3coa | cytosol | 6.2.1.3 | - | -
isopentadecanoyl-glycerol-3-phosphate O-acyltransferase | Glycerol-3-phosphate + fa3coa → CoA + 1-isopentadecanoyl-sn-glycerol 3-phosphate | cytosol | 2.3.1.15 | - | -
isopentadecanoyl-1-acylglycerol-3-phosphate O-acyltransferase | fa3coa + 1-isopentadecanoyl-sn-glycerol 3-phosphate → CoA + 1,2-diisopentadecanoyl-sn-glycerol 3-phosphate | cytosol | 2.3.1.51 | - | -
FACOAL160(ISO) | ATP + CoA + H+ + fa6 → PPi + AMP + fa6coa | cytosol | 6.2.1.3 | - | -
isohexadecanoyl-glycerol-3-phosphate O-acyltransferase | Glycerol-3-phosphate + fa6coa → CoA + 1-isohexadecanoyl-sn-glycerol 3-phosphate | cytosol | 2.3.1.15 | - | -
isohexadecanoyl-1-acylglycerol-3-phosphate O-acyltransferase | fa6coa + 1-isohexadecanoyl-sn-glycerol 3-phosphate → CoA + 1,2-diisohexadecanoyl-sn-glycerol 3-phosphate | cytosol | 2.3.1.51 | - | -
FACOAL170(anteiso) | ATP + CoA + H+ + fa12 → PPi + AMP + fa12coa | cytosol | 6.2.1.3 | - | -
anteisoheptadecanoyl-glycerol-3-phosphate O-acyltransferase | Glycerol-3-phosphate + fa12coa → CoA + 1-anteisoheptadecanoyl-sn-glycerol 3-phosphate | cytosol | 2.3.1.15 | - | -
anteisoheptadecanoyl-1-acylglycerol-3-phosphate O-acyltransferase | fa12coa + 1-anteisoheptadecanoyl-sn-glycerol 3-phosphate → CoA + 1,2-dianteisoheptadecanoyl-sn-glycerol 3-phosphate | cytosol | 2.3.1.51 | - | -
FACOAL170(ISO) | ATP + CoA + H+ + fa11 → PPi + AMP + fa11coa | cytosol | 6.2.1.3 | - | -
isoheptadecanoyl-glycerol-3-phosphate O-acyltransferase | Glycerol-3-phosphate + fa11coa → CoA + 1-isoheptadecanoyl-sn-glycerol 3-phosphate | cytosol | 2.3.1.15 | - | -